AGORA2 Staphylococcus aureus M1407: Ubiquinone and other terpenoid-quinone biosynthesis
Organism: Staphylococcus aureus M1407
24 reactions and 12 genes.

1. Hydroxybenzoate octaprenyltransferase, EC 2.5.1.39
   4-hydroxybenzoate + all-trans-Octaprenyl diphosphate → 3-Octaprenyl-4-hydroxybenzoate + Diphosphate  (cytosol)
   MetaNetX MNXR55621

2. Octaprenyl-hydroxybenzoate decarboxylase, EC 4.1.1.-
   3-Octaprenyl-4-hydroxybenzoate + H+ → 2-Octaprenylphenol + CO2  (cytosol)
   MetaNetX MNXR3978

3. 2-Octaprenylphenol hydroxylase (anaerobic)
   2-Octaprenylphenol + 2 ATP + 3 H2O + NAD+ → 2-Octaprenyl-6-hydroxyphenol + 2 ADP + 3 H+ + NADH + 2 phosphate  (cytosol)
   MetaNetX MNXR3981

4. 2-octaprenyl-6-hydroxyphenol methylase, EC 2.1.1.222, 2.1.1.64
   2-Octaprenyl-6-hydroxyphenol + S-Adenosyl-L-methionine → 2-Octaprenyl-6-methoxyphenol + S-Adenosyl-L-homocysteine + H+  (cytosol)
   MetaNetX MNXR3953

5. 2-octaprenyl-6-methoxyphenol hydroxylase (anaerobic), EC 1.14.13.-
   2-Octaprenyl-6-methoxyphenol + 2 ATP + 3 H2O + NAD+ → 2-Octaprenyl-6-methoxy-1,4-benzoquinol + 2 ADP + 3 H+ + NADH + 2 phosphate  (cytosol)

6. 2-Octaprenyl-6-methoxy-benzoquinol methylase, EC 2.1.1.201
   2-Octaprenyl-6-methoxy-1,4-benzoquinol + S-Adenosyl-L-methionine → 2-Octaprenyl-3-methyl-6-methoxy- 1,4-benzoquinol + S-Adenosyl-L-homocysteine + H+  (cytosol)
   MetaNetX MNXR69584

7. 2-Octaprenyl-3-methyl-6-methoxy-1,4-benzoquinol hydroxylase (anaerobic), EC 1.14.13.-
   2-Octaprenyl-3-methyl-6-methoxy- 1,4-benzoquinol + 2 ATP + 3 H2O + NAD+ → 2-Octaprenyl-3-methyl-5-hydroxy-6-methoxy-1,4-benzoquinol + 2 ADP + 3 H+ + NADH + 2 phosphate  (cytosol)
   MetaNetX MNXR69587

8. 3-Dimethylubiquinonol 3-methyltransferase, EC 2.1.1.64
   2-Octaprenyl-3-methyl-5-hydroxy-6-methoxy-1,4-benzoquinol + S-Adenosyl-L-methionine → S-Adenosyl-L-homocysteine + H+ + Ubiquinol-8  (cytosol)
   MetaNetX MNXR1632

9. S-adenosylmethione,2-demthylmenaquinone methyltransferase (menaquinone 7)
   S-Adenosyl-L-homocysteine + Menaquinol 7 + NADP+ → 2-Demethylmenaquinone 7 + S-Adenosyl-L-methionine + NADPH  (cytosol)
   MetaNetX MNXR93929

10. 1,4-dihydroxy-2-naphthoate polyprenyltransferase, EC 2.5.1.74
   2-Demethylmenaquinone 7 + CO2 + NADH + Diphosphate → 1,4-Dihydroxy-2-naphthoate + all-trans-Heptaprenyl diphosphate + NAD+  (cytosol)
   MetaNetX MNXR79883

11. 1,4-dihydroxy-2-naphthoate octaprenyltransferase
   1,4-Dihydroxy-2-naphthoate + all-trans-Octaprenyl diphosphate → 2-Demethylmenaquinone 8 + CO2 + H+ + Diphosphate  (cytosol)
   Genes: 1303786.3.1608.peg

12. S-adenosylmethione:2-demthylmenaquinone methyltransferase (menaquinone 8)
   2-Demethylmenaquinone 8 + S-Adenosyl-L-methionine ⇌ S-Adenosyl-L-homocysteine + H+ + Menaquinone 8  (cytosol)
   Genes: 1303786.3.942.peg or 1303786.3.2042.peg
   MetaNetX MNXR68360

13. 1,4-dihydroxy-2-naphthoate octaprenyltransferase, EC 2.5.1.74
   1,4-Dihydroxy-2-naphthoate + H+ + all-trans-Octaprenyl diphosphate → 2-Demethylmenaquinol 8 + CO2 + Diphosphate  (cytosol)
   MetaNetX MNXR55224

14. S-adenosylmethione:2-demthylmenaquinole methyltransferase (menaquinone 8), EC 2.1.1.163
   2-Demethylmenaquinol 8 + S-Adenosyl-L-methionine → S-Adenosyl-L-homocysteine + H+ + Menaquinol 8  (cytosol)
   MetaNetX MNXR710

15. 2 succinyl 6 hydroxy 2 4 cyclohexadiene 1 carboxylate synthase, EC 4.2.99.20, 2.2.1.9
   2-Oxoglutarate + H+ + Isochorismate ⇌ 2-Succinyl-6-hydroxy-2,4-cyclohexadiene-1-carboxylate + CO2 + Pyruvate  (cytosol)
   MetaNetX MNXR27537

16. O-succinylbenzoate-CoA synthase, EC 4.2.1.-
   2-Succinyl-6-hydroxy-2,4-cyclohexadiene-1-carboxylate → H2O + o-Succinylbenzoate  (cytosol)
   Genes: 1303786.3.2426.peg
   MetaNetX MNXR4945

17. o-succinylbenzoate-CoA ligase, EC 6.2.1.26
   ATP + CoA + o-Succinylbenzoate → AMP + Diphosphate + O-Succinylbenzoyl-CoA  (cytosol)
   Genes: 1303786.3.2427.peg
   MetaNetX MNXR4944

18. 1,4-dihydroxy-2-naphthoyl-CoA synthase
   H+ + O-Succinylbenzoyl-CoA → 1,4-Dihydroxy-2-naphthoyl-CoA + H2O  (cytosol)
   Genes: I895_RS12060

19. 1,4-dihydroxy-2-naphthoyl-CoA hydrolase
   1,4-Dihydroxy-2-naphthoyl-CoA + H2O → CoA + 1,4-Dihydroxy-2-naphthoate + H+  (cytosol)
   Genes: 1303786.3.1513.peg

20. naphthoate synthase, EC 4.1.3.36
   O-Succinylbenzoyl-CoA → CoA + 1,4-Dihydroxy-2-naphthoate  (cytosol)
   Genes: 1303786.3.1612.peg
   MetaNetX MNXR3857

21. 4-hydroxybenzoate:pyruvate ligase, reversible
   4-hydroxybenzoate + Pyruvate ⇌ chorismate  (cytosol)

22. isochorismate synthase, EC 5.4.99.6
   chorismate ⇌ Isochorismate  (cytosol)
   Genes: 1303786.3.1609.peg
   MetaNetX MNXR3070

23. 2-succinyl-5-enolpyruvyl-6-hydroxy-3-cyclohexene-1-carboxylic-acid synthase, EC 2.2.1.9
   2-Oxoglutarate + H+ + Isochorismate → 2-Succinyl-5-enolpyruvyl-6-hydroxy-3-cyclohexene-1-carboxylate + CO2  (cytosol)
   Genes: 1303786.3.1610.peg
   MetaNetX MNXR57284

24. 2-succinyl-6-hydroxy-2,4-cyclohexadiene-1-carboxylate synthase, EC 4.2.99.20
   2-Succinyl-5-enolpyruvyl-6-hydroxy-3-cyclohexene-1-carboxylate → 2-Succinyl-6-hydroxy-2,4-cyclohexadiene-1-carboxylate + Pyruvate  (cytosol)
   Genes: 1303786.3.1611.peg or 1303786.3.1907.peg
   MetaNetX MNXR57288